A KEGG organism pathway
Organism: Mycolicibacterium smegmatis INHR2 (Prokaryotes > Bacteria > Actinomycetota > Mycolicibacterium)
The steps and any description are KEGG's general ones. This genome's genes are matched to them by orthology.

## Reactions
  Cholesterol => Cholest-4-en-3-one. Cholesterol + Oxygen <=> Cholest-4-en-3-one + Hydrogen peroxide (R01459, EC 1.1.3.6). Catalysed by cholesterol oxidase: LI98_08010.
  Cholest-4-en-3-one => Delta4-Dafachronic acid. Cholest-4-en-3-one + 6 Reduced ferredoxin + 6 H+ + 3 Oxygen <=> Delta4-Dafachronic acid + 6 Oxidized ferredoxin + 4 H2O (R11357, EC 1.14.15.29). Catalysed by cholest-4-en-3-one 26-monooxygenase: LI98_17540, LI98_28955, LI98_29650.
  Androstenedione => Androsta-1,4-diene-3,17-dione. Androstenedione + Acceptor <=> Androsta-1,4-diene-3,17-dione + Reduced acceptor (R09884, EC 1.3.99.4). Catalysed by 3-oxosteroid 1-dehydrogenase: LI98_24065, LI98_29385, LI98_14270, LI98_14280.
  Androsta-1,4-diene-3,17-dione => 9alpha-Hydroxyandrosta-1,4-diene-3,17-dione. Androsta-1,4-diene-3,17-dione + 2 Reduced ferredoxin + 2 H+ + Oxygen <=> 9alpha-Hydroxyandrosta-1,4-diene-3,17-dione + 2 Oxidized ferredoxin + H2O (R09860, EC 1.14.15.30). Catalysed by 3-ketosteroid 9alpha-monooxygenase subunit A: LI98_14285, LI98_29310; 3-ketosteroid 9alpha-monooxygenase subunit B: LI98_14400, LI98_29865.
  3-Hydroxy-9,10-secoandrosta-1,3,5(10)-triene-9,17-dione => 3,4-Dihydroxy-9,10-secoandrosta-1,3,5(10)-triene-9,17-dione. 3-Hydroxy-9,10-secoandrosta-1,3,5(10)-triene-9,17-dione + Reduced FMN + Oxygen <=> 3,4-Dihydroxy-9,10-secoandrosta-1,3,5(10)-triene-9,17-dione + FMN + H2O (R09819, EC 1.14.14.12). Catalysed by 3-hydroxy-9,10-secoandrosta-1,3,5(10)-triene-9,17-dione monooxygenase: LI98_29860, LI98_14395, LI98_10355; 3-hydroxy-9,10-secoandrosta-1,3,5(10)-triene-9,17-dione monooxygenase reductase component: LI98_29845.
  3,4-Dihydroxy-9,10-secoandrosta-1,3,5(10)-triene-9,17-dione => 3-Hydroxy-5,9,17-trioxo-4,5:9,10-disecoandrosta-1(10),2-dien-4-oate. 3,4-Dihydroxy-9,10-secoandrosta-1,3,5(10)-triene-9,17-dione + Oxygen <=> 3-Hydroxy-5,9,17-trioxo-4,5:9,10-disecoandrosta-1(10),2-dien-4-oate (R04597, EC 1.13.11.25). Catalysed by 3,4-dihydroxy-9,10-secoandrosta-1,3,5(10)-triene-9,17-dione 4,5-dioxygenase: LI98_29850, LI98_14390.
  3-Hydroxy-5,9,17-trioxo-4,5:9,10-disecoandrosta-1(10),2-dien-4-oate => 3-[(3aS,4S,7aS)-7a-Methyl-1,5-dioxo-octahydro-1H-inden-4-yl]propanoate. 3-Hydroxy-5,9,17-trioxo-4,5:9,10-disecoandrosta-1(10),2-dien-4-oate + H2O <=> 3-[(3aS,4S,7aS)-7a-Methyl-1,5-dioxo-octahydro-1H-inden-4-yl]propanoate + (2Z,4Z)-2-Hydroxyhexa-2,4-dienoate (R09883, EC 3.7.1.17). Catalysed by 4,5:9,10-diseco-3-hydroxy-5,9,17-trioxoandrosta-1(10),2-diene-4-oate hydrolase: LI98_29855.
  3-[(3aS,4S,7aS)-7a-Methyl-1,5-dioxo-octahydro-1H-inden-4-yl]propanoate => 3-[(3aS,4S,7aS)-7a-Methyl-1,5-dioxo-octahydro-1H-inden-4-yl]propanoyl-CoA. ATP + 3-[(3aS,4S,7aS)-7a-Methyl-1,5-dioxo-octahydro-1H-inden-4-yl]propanoate + CoA <=> AMP + Diphosphate + 3-[(3aS,4S,7aS)-7a-Methyl-1,5-dioxo-octahydro-1H-inden-4-yl]propanoyl-CoA (R10769, EC 6.2.1.41). Catalysed by HIP---CoA ligase: LI98_23615, LI98_29740.
  Cholest-4-en-3-one => (25R)-3-Oxocholest-4-en-26-oate. Cholest-4-en-3-one + 6 Reduced [2Fe-2S] ferredoxin + 3 Oxygen <=> (25R)-3-Oxocholest-4-en-26-oate + 6 Oxidized [2Fe-2S] ferredoxin + 4 H2O (R11361, EC 1.14.15.28). Catalysed by cholest-4-en-3-one 26-monooxygenase: LI98_29275.
  Cholesterol => Cholest-4-en-3-one. Cholesterol + NAD+ <=> Cholest-4-en-3-one + NADH + H+ (R09920, EC 1.1.1.145, 5.3.3.1). Catalysed by 3beta-hydroxy-Delta5-steroid dehydrogenase / steroid Delta-isomerase: LI98_25870.
  5alpha-Androstane-3,17-dione => Androstenedione. 5alpha-Androstane-3,17-dione + Acceptor <=> Androstenedione + Reduced acceptor (R01834, EC 1.3.99.5). Catalysed by 3-oxo-5alpha-steroid 4-dehydrogenase: LI98_14300, LI98_18190.
  5-Androstene-3,17-dione <=> Androstenedione (R09955, EC 5.3.3.1). Catalysed by steroid Delta-isomerase: LI98_29025, LI98_26015, LI98_33590.

This pathway is Steroid degradation - Mycolicibacterium smegmatis INHR2.
KEGG pathway msh00984
Class: Metabolism > Xenobiotics biodegradation and metabolism
